One subsystem of Generated by homology with MetaCyc database (JunGeng/Microbiota-D3), a genome-scale metabolic model of Mitsuokella multacida DSM 20544: 6 reactions and 9 genes.

reaction | equation | compartment | EC | gene rule | PMID
fumarase;fumarate hydratase;fumarase C;fumarase A;fumarase B | (S)-malate <=> fumarate + H2O | system | 4.2.1.2 | MITSMUL_RS07500 [WP_005841424.1] | -
fumarate reductase | fumarate + MQH2 <=> Menaquinones + succinate | system | 1.3.5.4 | sdhB [WP_005841427.1] | -
succinyl-CoA synthetase (ADP-forming);succinate-CoA ligase;Succinyl-CoA ligase;succinyl-CoA ligase | ATP + CoA + succinate <=> ADP + phosphate + succinyl-CoA | system | 6.2.1.5 | sucD [WP_005843077.1] or sucC [WP_005843078.1] | -
2-oxoglutarate synthase;2-oxoglutarate:acceptor oxidoreductase;2-oxoglutarate:ferredoxin oxidoreductase | 2-oxoglutarate + CoA + 2 Oxidized-ferredoxins <=> CO2 + H+ + 2 Reduced-ferredoxins + succinyl-CoA | system | 1.2.7.3 | MITSMUL_RS11680 [WP_005842990.1] or MITSMUL_RS11685 [WP_005842992.1] or MITSMUL_RS11690 [WP_005842994.1] | -
pyruvate synthase;pyruvate:ferredoxin oxidoreductase;pyruvate ferredoxin oxidoreductase;pyruvate-ferredoxin oxidoreductase | CoA + 2 Oxidized-ferredoxins + pyruvate <=> acetyl-CoA + CO2 + H+ + 2 Reduced-ferredoxins | system | 1.2.7.1 | nifJ [WP_005840083.1] | -
malate dehydrogenase;malate dehydrogenase (NAD-linked);malate dehydrogenase (NAD) | (S)-malate + NAD+ <=> NADH + oxaloacetate + H+ | system | 1.1.1.37 | MITSMUL_RS08905 [WP_005841943.1] | -

Subsystem: reductive TCA cycle I